Phenylalanine metabolism in an organism or community that the file does not name
Subsystem of unknown_taxon_SEED_model (freiburgermsu/CommScores), a genome-scale metabolic model of an organism or community that the file does not name. It holds 19 reactions and 69 genes.
The model file names no subsystems; reactions are grouped by the subsystem or pathway that their identifiers have in BiGG, VMH, KEGG or MetaCyc, so a group may be only a fragment of its pathway.

1. 2-phenylacetamide amidohydrolase (rxn01843_c0), EC 3.5.1.4
   H2O + H+ + 2-Phenylacetamide <=> NH3 + PACT  (cytosol)
   Genes: RP1_S2_assembly.RAST.CDS.3926 or RP1_S2_assembly.RAST.CDS.3926_mRNA

2. Phenylacetate:CoA ligase (rxn01842_c0), EC 6.2.1.30
   ATP + CoA + PACT => PPi + AMP + 2 H+ + Phenylacetyl-CoA  (cytosol)
   Genes: RP1_S2_assembly.RAST.CDS.111 or RP1_S2_assembly.RAST.CDS.111_mRNA

3. phenylacetyl CoA oxygen oxidoreductase 1 2 epoxidizing (rxn16679_c0), EC 1.14.13.149
   NADPH + O2 + H+ + Phenylacetyl-CoA => H2O + NADP + 2-(1,2-Epoxy-1,2-dihydrophenyl)acetyl-CoA  (cytosol)
   Genes: (RP1_S2_assembly.RAST.CDS.105 or RP1_S2_assembly.RAST.CDS.105_mRNA) and (RP1_S2_assembly.RAST.CDS.103 or RP1_S2_assembly.RAST.CDS.103_mRNA) and (RP1_S2_assembly.RAST.CDS.104 or RP1_S2_assembly.RAST.CDS.104_mRNA) and (RP1_S2_assembly.RAST.CDS.102 or RP1_S2_assembly.RAST.CDS.102_mRNA) and (RP1_S2_assembly.RAST.CDS.101 or RP1_S2_assembly.RAST.CDS.101_mRNA)

4. Phenylacetaldehyde:NAD+ oxidoreductase (rxn01840_c0), EC 1.2.1.39, 1.2.1.5
   H2O + NAD + alpha-Tolualdehyde <=> NADH + H+ + PACT  (cytosol)
   Genes: RP1_S2_assembly.RAST.CDS.92 or RP1_S2_assembly.RAST.CDS.92_mRNA

5. acetaldehyde:NAD+ oxidoreductase (CoA-acetylating) (rxn00171_c0), EC 1.2.1.10
   NAD + CoA + Acetaldehyde <=> NADH + Acetyl-CoA + H+  (cytosol)
   Genes: (RP1_S2_assembly.RAST.CDS.3542 or RP1_S2_assembly.RAST.CDS.979) or (RP1_S2_assembly.RAST.CDS.184 or RP1_S2_assembly.RAST.CDS.184_mRNA or RP1_S2_assembly.RAST.CDS.2046 or RP1_S2_assembly.RAST.CDS.2046_mRNA or RP1_S2_assembly.RAST.CDS.2056 or RP1_S2_assembly.RAST.CDS.2056_mRNA or RP1_S2_assembly.RAST.CDS.2210 or RP1_S2_assembly.RAST.CDS.2210_mRNA or RP1_S2_assembly.RAST.CDS.288 or RP1_S2_assembly.RAST.CDS.288_mRNA or RP1_S2_assembly.RAST.CDS.3876 or RP1_S2_assembly.RAST.CDS.5023 or RP1_S2_assembly.RAST.CDS.979)

6. Succinyl-CoA:acetyl-CoA C-acyltransferase (rxn00598_c0), EC 2.3.1.-, 2.3.1.16, 2.3.1.174
   Acetyl-CoA + 5 H+ + Succinyl-CoA => CoA + 3-Oxoadipyl-CoA  (cytosol)
   Genes: RP1_S2_assembly.RAST.CDS.110 or RP1_S2_assembly.RAST.CDS.613

7. (S)-3-hydroxyacyl-CoA:NAD+ oxidoreductase (rxn04750_c0), EC 1.1.1.157, 1.1.1.35
   NAD + 4 H+ + (3S)-3-Hydroxyadipyl-CoA <=> NADH + 3-Oxoadipyl-CoA  (cytosol)
   Genes: RP1_S2_assembly.RAST.CDS.1224 or RP1_S2_assembly.RAST.CDS.5238 or RP1_S2_assembly.RAST.CDS.762

8. 3-oxo-5,6-dehydrosuberyl-CoA thiolase (rxn16680_c0), EC 2.3.1.16
   CoA + (5Z)-7-carboxy-3-oxohept-5-enoyl-CoA <=> Acetyl-CoA + 5-Carboxy-2-pentenoyl-CoA  (cytosol)
   Genes: (RP1_S2_assembly.RAST.CDS.107 or RP1_S2_assembly.RAST.CDS.107_mRNA) or RP1_S2_assembly.RAST.CDS.110

9. (3S)-3-hydroxyacyl-CoA hydro-lyase (rxn04751_c0), EC 4.2.1.17
   H2O + 5-Carboxy-2-pentenoyl-CoA <=> H+ + (3S)-3-Hydroxyadipyl-CoA  (cytosol)
   Genes: RP1_S2_assembly.RAST.CDS.106 or RP1_S2_assembly.RAST.CDS.106_mRNA

10. 4 hydroxy 2 oxopentanoate pyruvate lyase acetaldehyde forming (rxn00540_c0), EC 4.1.3.39
   Pyruvate + Acetaldehyde <=> 4-Hydroxy-2-oxovalerate  (cytosol)
   Genes: RP1_S2_assembly.RAST.CDS.830 or RP1_S2_assembly.RAST.CDS.830_mRNA

11. 2E 3 3 hydroxyphenylprop 2 enoate NADH oxygen oxidoreductase 2 hydroxylating (rxn04602_c0), EC 1.14.13.127
   NADH + O2 + H+ + 3-Coumaric acid => H2O + NAD + 2,3-dihydroxicinnamic acid  (cytosol)
   Genes: RP1_S2_assembly.RAST.CDS.835 or RP1_S2_assembly.RAST.CDS.835_mRNA

12. 2,3-dihydroxycinnamate 1,2-dioxygenase (rxn04603_c0), EC 1.13.11.16
   O2 + 2,3-dihydroxicinnamic acid => H+ + 2-Hydroxy-6-ketononatrienedioate  (cytosol)
   Genes: RP1_S2_assembly.RAST.CDS.834 or RP1_S2_assembly.RAST.CDS.834_mRNA

13. 2-hydroxy-6-ketononotrienedioate hydrolase (rxn04604_c0), EC 3.7.1.-, 3.7.1.14
   H2O + 2-Hydroxy-6-ketononatrienedioate => H+ + Fumarate + Oxopent-4-enoate  (cytosol)
   Genes: RP1_S2_assembly.RAST.CDS.833 or RP1_S2_assembly.RAST.CDS.833_mRNA

14. 2-oxopent-4-enoate hydratase (rxn01893_c0), EC 4.2.1.80
   H2O + Oxopent-4-enoate => 4-Hydroxy-2-oxovalerate  (cytosol)
   Genes: RP1_S2_assembly.RAST.CDS.832 or RP1_S2_assembly.RAST.CDS.832_mRNA

15. 3 3 hydroxyphenylpropanoate NADH oxygen oxidoreductase 2 hydroxylating (rxn04601_c0), EC 1.14.13.127
   NADH + O2 + H+ + Dihydro-3-coumaric acid => H2O + NAD + 2,3-Dihydroxyphenylpropanoate  (cytosol)
   Genes: RP1_S2_assembly.RAST.CDS.835 or RP1_S2_assembly.RAST.CDS.835_mRNA

16. 2,3-dihydroxypheylpropionate 1,2-dioxygenase (rxn03038_c0), EC 1.13.11.16
   O2 + 2,3-Dihydroxyphenylpropanoate => H+ + 2-Hydroxy-6-oxonona-2,4-diene-1,9-dioate  (cytosol)
   Genes: RP1_S2_assembly.RAST.CDS.834 or RP1_S2_assembly.RAST.CDS.834_mRNA

17. 2 Hydroxy 6 oxonona 2 4 diene 1 9 dioate succinylhydrolase (rxn01895_c0), EC 3.7.1.-, 3.7.1.14
   H2O + 2-Hydroxy-6-oxonona-2,4-diene-1,9-dioate => Succinate + H+ + Oxopent-4-enoate  (cytosol)
   Genes: RP1_S2_assembly.RAST.CDS.833 or RP1_S2_assembly.RAST.CDS.833_mRNA

18. L-Phenylalanine:2-oxoglutarate aminotransferase (rxn00493_c0), EC 2.6.1.1, 2.6.1.5, 2.6.1.57
   2-Oxoglutarate + L-Phenylalanine <=> L-Glutamate + Phenylpyruvate  (cytosol)
   Genes: (RP1_S2_assembly.RAST.CDS.1559 or RP1_S2_assembly.RAST.CDS.1559_mRNA or RP1_S2_assembly.RAST.CDS.161 or RP1_S2_assembly.RAST.CDS.161_mRNA or RP1_S2_assembly.RAST.CDS.2580 or RP1_S2_assembly.RAST.CDS.3073 or RP1_S2_assembly.RAST.CDS.3073_mRNA or RP1_S2_assembly.RAST.CDS.390 or RP1_S2_assembly.RAST.CDS.4129 or RP1_S2_assembly.RAST.CDS.4146 or RP1_S2_assembly.RAST.CDS.4391 or RP1_S2_assembly.RAST.CDS.4541) or (RP1_S2_assembly.RAST.CDS.4740 or RP1_S2_assembly.RAST.CDS.4740_mRNA) or (RP1_S2_assembly.RAST.CDS.4218 or RP1_S2_assembly.RAST.CDS.4218_mRNA) or (RP1_S2_assembly.RAST.CDS.1502 or RP1_S2_assembly.RAST.CDS.1502_mRNA)

19. Phenylpyruvate:oxygen oxidoreductase (hydroxylating,decarboxylating) (rxn00999_c0), EC 1.13.11.27
   O2 + Phenylpyruvate => CO2 + 2-Hydroxyphenylacetate  (cytosol)
   Genes: RP1_S2_assembly.RAST.CDS.843 or RP1_S2_assembly.RAST.CDS.843_mRNA